AGORA 1.03 Weissella cibaria KACC 11862: Squalene and cholesterol synthesis
Organism: Weissella cibaria KACC 11862
6 reactions and 8 genes.

- 2 proton + Hydroxymethylglutaryl-CoA + 2 Nicotinamide adenine dinucleotide - reduced → Coenzyme A + (R)-mevalonate + 2 Nicotinamide adenine dinucleotide in the cytosol. Hydroxymethylglutaryl CoA reductase (ir), encoded by g.28337.CDS.1597.
- ATP + (R)-mevalonate → (R)-5-phosphonatomevalonate(3-) + ADP + proton in the cytosol. Mevalonate Kinase (ATP) Cytosol, encoded by g.28337.CDS.1595 or (g.28337.CDS.474 or g.28337.CDS.1039).
- (R)-5-phosphonatomevalonate(3-) + ATP → (R)-5-Diphosphomevalonate + ADP in the cytosol. Phosphomevalonate Kinase, Cytosol, encoded by g.28337.CDS.1858.
- (R)-5-Diphosphomevalonate + ATP → ADP + carbon dioxide + Isopentenyl diphosphate + hydrogenphosphate in the cytosol. Diphosphomevalonate Decarboxylase, Cytosol, encoded by g.28337.CDS.1697.
- Isopentenyl diphosphate ⇌ Dimethylallyl diphosphate in the cytosol. Isopentenyl-Diphosphate D-Isomerase (EC 5.3.3.2), encoded by g.28337.CDS.1893.
- Coenzyme A + proton + Hydroxymethylglutaryl-CoA ⇌ Acetoacetyl-CoA + Acetyl-CoA + Water in the cytosol. Hydroxymethylglutaryl CoA synthase (EC 2.3.3.10), encoded by g.28337.CDS.1222.